# Cardiolipin Biosynthesis CL(15:0/i-17:0/19:0/19:0) (SMP0663700)

Organism: Rattus norvegicus
Category: Metabolite Pathway / Metabolic
Propagated by homology from SMP0223187

## Description
Cardiolipin (CL) is an important component of the inner mitochondrial membrane where it constitutes about 20% of the total lipid composition. It is essential for the optimal function of numerous enzymes that are involved in mitochondrial energy metabolism (Wikipedia). Cardiolipin biosynthesis occurs mainly in the mitochondria, but there also exists an alternative synthesis route for CDP-diacylglycerol that takes place in the endoplasmic reticulum. This second route may supplement this pathway. All membrane-localized enzymes are coloured dark green in the image. First, dihydroxyacetone phosphate (or glycerone phosphate) from glycolysis is used by the cytosolic enzyme glycerol-3-phosphate dehydrogenase [NAD(+)] to synthesize sn-glycerol 3-phosphate. Second, the mitochondrial outer membrane enzyme glycerol-3-phosphate acyltransferase esterifies an acyl-group to the sn-1 position of sn-glycerol 3-phosphate to form 1-acyl-sn-glycerol 3-phosphate (lysophosphatidic acid or LPA). Third, the enzyme 1-acyl-sn-glycerol-3-phosphate acyltransferase converts LPA into phosphatidic acid (PA or 1,2-diacyl-sn-glycerol 3-phosphate) by esterifying an acyl-group to the sn-2 position of the glycerol backbone. PA is then transferred to the inner mitochondrial membrane to continue cardiolipin synthesis. Fourth, magnesium-dependent phosphatidate cytidylyltransferase catalyzes the conversion of PA into CDP-diacylglycerol. Fifth, CDP-diacylglycerol--glycerol-3-phosphate 3-phosphatidyltransferase synthesizes phosphatidylglycerophosphate (PGP). Sixth, phosphatidylglycerophosphatase and protein-tyrosine phosphatase dephosphorylates PGP to form phosphatidylglycerol (PG). Last, cardiolipin synthase catalyzes the synthesis of cardiolipin by transferring a phosphatidyl group from a second CDP-diacylglycerol to PG. It requires a divalent metal cation cofactor.

## References
PMID 15057822, PMID 22673903, PMID 15489334, PMID 15632090